Pathway: Nucleotide metabolism - Campylobacter fetus subsp. testudinum 03-427
KEGG pathway camp01232
Organism: Campylobacter fetus subsp. testudinum 03-427 (Prokaryotes > Bacteria > Campylobacterota > Campylobacter)
Derived from the reference map by orthology, which does not show that the pathway is active here.
Class: Pathway map

Deoxyribonucleotide biosynthesis, ADP/GDP/CDP/UDP => dATP/dGTP/dCTP/dUTP (module M00053, complete in this genome):
Step 1: ADP => dADP. dADP + Thioredoxin disulfide + H2O <=> Thioredoxin + ADP (R02017, EC 1.17.4.1). Catalysed by ribonucleoside-diphosphate reductase alpha chain: nrdA (CFT03427_1759); ribonucleoside-diphosphate reductase beta chain: nrdB (CFT03427_0027).
Step 2: dADP <=> dATP. ATP + dADP <=> ADP + dATP (R01137, EC 2.7.4.6). Catalysed by nucleoside-diphosphate kinase: ndk (CFT03427_0240).
Step 3: New starting compound: GDP => dGDP. dGDP + Thioredoxin disulfide + H2O <=> GDP + Thioredoxin (R02019, EC 1.17.4.1). Catalysed by ribonucleoside-diphosphate reductase alpha chain: nrdA; ribonucleoside-diphosphate reductase beta chain: nrdB.
Step 4: dGDP <=> dGTP. ATP + dGDP <=> ADP + dGTP (R01857, EC 2.7.4.6). Catalysed by nucleoside-diphosphate kinase: ndk.
Step 5: New starting compound: CDP => dCDP. dCDP + Thioredoxin disulfide + H2O <=> Thioredoxin + CDP (R02024, EC 1.17.4.1). Catalysed by ribonucleoside-diphosphate reductase alpha chain: nrdA; ribonucleoside-diphosphate reductase beta chain: nrdB.
Step 6: dCDP <=> dCTP. ATP + dCDP <=> ADP + dCTP (R02326, EC 2.7.4.6). Catalysed by nucleoside-diphosphate kinase: ndk.
Step 7: New starting compound: UDP <=> dUDP. dUDP + Thioredoxin disulfide + H2O <=> Thioredoxin + UDP (R02018, EC 1.17.4.1). Catalysed by ribonucleoside-diphosphate reductase alpha chain: nrdA; ribonucleoside-diphosphate reductase beta chain: nrdB.
Step 8: dUDP <=> dUTP. ATP + dUDP <=> ADP + dUTP (R02331, EC 2.7.4.6). Catalysed by nucleoside-diphosphate kinase: ndk.

Guanine ribonucleotide biosynthesis, IMP => GDP,GTP (module M00050, complete in this genome):
Step 1: IMP => Xanthosine 5'-phosphate. IMP + NAD+ + H2O <=> Xanthosine 5'-phosphate + NADH + H+ (R01130, EC 1.1.1.205). Catalysed by IMP dehydrogenase: guaB (CFT03427_0615).
Step 2: Xanthosine 5'-phosphate => GMP. ATP + Xanthosine 5'-phosphate + Ammonia <=> AMP + Diphosphate + GMP (R01230, EC 6.3.5.2). Catalysed by GMP synthase (glutamine-hydrolysing): guaA (CFT03427_1241). Alternatively: ATP + Xanthosine 5'-phosphate + L-Glutamine + H2O <=> AMP + Diphosphate + GMP + L-Glutamate (R01231, EC 6.3.5.2). Catalysed by GMP synthase (glutamine-hydrolysing): guaA.
Step 3: GMP <=> GDP. ATP + GMP <=> ADP + GDP (R00332, EC 2.7.4.8). Catalysed by guanylate kinase: gmk (CFT03427_1400).
Step 4: GDP <=> GTP. ATP + GDP <=> ADP + GTP (R00330, EC 2.7.4.6). Catalysed by nucleoside-diphosphate kinase: ndk.

Pyrimidine ribonucleotide biosynthesis, UMP => UDP/UTP,CDP/CTP (module M00052, complete in this genome):
Step 1: UMP <=> UDP. ATP + UMP <=> ADP + UDP (R00158, EC 2.7.4.22). Catalysed by uridylate kinase: pyrH (CFT03427_1185).
Step 2: UDP <=> UTP. ATP + UDP <=> ADP + UTP (R00156, EC 2.7.4.6). Catalysed by nucleoside-diphosphate kinase: ndk.
Step 3: UTP => CTP. ATP + UTP + Ammonia <=> ADP + Orthophosphate + CTP (R00571, EC 6.3.4.2). Catalysed by CTP synthase: pyrG (CFT03427_1698). Alternatively: ATP + UTP + L-Glutamine + H2O <=> ADP + Orthophosphate + CTP + L-Glutamate (R00573, EC 6.3.4.2). Catalysed by CTP synthase: pyrG.
Step 4: CTP <=> CDP. ATP + CDP <=> ADP + CTP (R00570, EC 2.7.4.6). Catalysed by nucleoside-diphosphate kinase: ndk.

Adenine ribonucleotide biosynthesis, IMP => ADP,ATP (module M00049, complete in this genome):
Step 1: IMP => N6-(1,2-Dicarboxyethyl)-AMP. GTP + IMP + L-Aspartate <=> GDP + Orthophosphate + N6-(1,2-Dicarboxyethyl)-AMP (R01135, EC 6.3.4.4). Catalysed by adenylosuccinate synthase: purA (CFT03427_0379).
Step 2: N6-(1,2-Dicarboxyethyl)-AMP => AMP. N6-(1,2-Dicarboxyethyl)-AMP <=> Fumarate + AMP (R01083, EC 4.3.2.2). Catalysed by adenylosuccinate lyase: purB (CFT03427_1758).
Step 3: AMP <=> ADP. ATP + AMP <=> 2 ADP (R00127, EC 2.7.4.3). Catalysed by adenylate kinase: adk (CFT03427_1175).
Step 4: ADP <=> ATP. ATP + NDP <=> ADP + Nucleoside triphosphate (R00331, EC 2.7.4.6). Catalysed by nucleoside-diphosphate kinase: ndk.

Pyrimidine deoxyribonucleotide biosynthesis, UDP => dTTP (module M00938, partly present):
Step 1: UDP <=> dUDP. Reaction R02018 (nrdA, nrdB), as in step 7 of module M00053.
Step 2: dUDP <=> dUTP. Reaction R02331 (ndk), as in step 8 of module M00053.
Step 3: dUTP => dUMP. Reaction R02100. No gene is listed for this step.
Step 4: dUMP => dTMP. 5,10-Methylenetetrahydrofolate + dUMP + NADPH + H+ <=> Tetrahydrofolate + dTMP + NADP+ (R06613, EC 2.1.1.148). Catalysed by thymidylate synthase (FAD): thyX (CFT03427_1740).
Step 5: dTMP => dTDP. ATP + dTMP <=> ADP + dTDP (R02094, EC 2.7.4.9). Catalysed by dTMP kinase: tmk (CFT03427_0889).
Step 6: dTDP <=> dTTP. ATP + dTDP <=> ADP + dTTP (R02093, EC 2.7.4.6). Catalysed by nucleoside-diphosphate kinase: ndk.

Adenine ribonucleotide degradation, AMP => Urate (module M00958, partly present):
Step 1: AMP => IMP. Reaction R00181. No gene is listed for this step.
Step 2: IMP => Inosine. IMP + H2O <=> Inosine + Orthophosphate (R01126, EC 3.1.3.5). Catalysed by 5'/3'-nucleotidase: surE (CFT03427_0332); 5'-nucleotidase / UDP-sugar diphosphatase: ushA (CFT03427_1697).
Step 3: From the substrate of step 1: AMP => Adenosine. AMP + H2O <=> Adenosine + Orthophosphate (R00183, EC 3.1.3.5). Catalysed by 5'/3'-nucleotidase: surE; 5'-nucleotidase / UDP-sugar diphosphatase: ushA.
Step 4: Adenosine => Inosine. Adenosine + H2O <=> Inosine + Ammonia (R01560, EC 3.5.4.4). Catalysed by purine-nucleoside/S-methyl-5'-thioadenosine phosphorylase / adenosine deaminase: CFT03427_1408.
Step 5: Inosine <=> Hypoxanthine. Inosine + Orthophosphate <=> Hypoxanthine + alpha-D-Ribose 1-phosphate (R01863, EC 2.4.2.1). Catalysed by purine-nucleoside/S-methyl-5'-thioadenosine phosphorylase / adenosine deaminase: CFT03427_1408.
Step 6: Hypoxanthine => Xanthine. Reaction R01768 or R01769. No gene is listed for this step.
Step 7: Xanthine => Urate. Reaction R02103 or R02107. No gene is listed for this step.

Guanine ribonucleotide degradation, GMP => Urate (module M00959, partly present):
Step 1: GMP => Guanosine. GMP + H2O <=> Guanosine + Orthophosphate (R01227, EC 3.1.3.5). Catalysed by 5'/3'-nucleotidase: surE; 5'-nucleotidase / UDP-sugar diphosphatase: ushA.
Step 2: Guanosine <=> Guanine. Guanosine + Orthophosphate <=> Guanine + alpha-D-Ribose 1-phosphate (R02147, EC 2.4.2.1). Catalysed by purine-nucleoside/S-methyl-5'-thioadenosine phosphorylase / adenosine deaminase: CFT03427_1408.
Step 3: Guanine => Xanthine. Reaction R01676. No gene is listed for this step.
Step 4: Xanthine => Urate. Reaction R02103 or R02107. No gene is listed for this step.

Further reactions:
- Adenine <=> AMP. AMP + Diphosphate <=> Adenine + 5-Phospho-alpha-D-ribose 1-diphosphate (R00190, EC 2.4.2.7). Catalysed by adenine phosphoribosyltransferase: apt (CFT03427_1147).
- dGMP => Deoxyguanosine. dGMP + H2O <=> Deoxyguanosine + Orthophosphate (R01968, EC 3.1.3.5). Catalysed by 5'/3'-nucleotidase: surE; 5'-nucleotidase / UDP-sugar diphosphatase: ushA.
- Guanine => GMP. GMP + Diphosphate <=> Guanine + 5-Phospho-alpha-D-ribose 1-diphosphate (R01229, EC 2.4.2.22). Catalysed by xanthine phosphoribosyltransferase: CFT03427_0586.
- dGMP <=> dGDP. ATP + dGMP <=> ADP + dGDP (R02090, EC 2.7.4.8). Catalysed by guanylate kinase: gmk.
- Uracil => UMP. UMP + Diphosphate <=> Uracil + 5-Phospho-alpha-D-ribose 1-diphosphate (R00966, EC 2.4.2.9). Catalysed by uracil phosphoribosyltransferase: upp (CFT03427_1516).
- UMP => Uridine. UMP + H2O <=> Uridine + Orthophosphate (R00963, EC 3.1.3.5). Catalysed by 5'/3'-nucleotidase: surE; 5'-nucleotidase / UDP-sugar diphosphatase: ushA.
- CMP => Cytidine. CMP + H2O <=> Cytidine + Orthophosphate (R00511, EC 3.1.3.5). Catalysed by 5'/3'-nucleotidase: surE; 5'-nucleotidase / UDP-sugar diphosphatase: ushA.
- dUMP => dUDP. ATP + dUMP <=> ADP + dUDP (R02098, EC 2.7.4.9). Catalysed by dTMP kinase: tmk.
- dUMP => Deoxyuridine. dUMP + H2O <=> Deoxyuridine + Orthophosphate (R02102, EC 3.1.3.5). Catalysed by 5'/3'-nucleotidase: surE; 5'-nucleotidase / UDP-sugar diphosphatase: ushA.
- dCMP => Deoxycytidine. dCMP + H2O <=> Deoxycytidine + Orthophosphate (R01664, EC 3.1.3.5). Catalysed by 5'/3'-nucleotidase: surE; 5'-nucleotidase / UDP-sugar diphosphatase: ushA.
- dCTP => dUTP. dCTP + H2O <=> dUTP + Ammonia (R02325, EC 3.5.4.13). Catalysed by dCTP deaminase: dcd (CFT03427_1525).
- dTMP => Thymidine. dTMP + H2O <=> Thymidine + Orthophosphate (R01569, EC 3.1.3.5). Catalysed by 5'/3'-nucleotidase: surE; 5'-nucleotidase / UDP-sugar diphosphatase: ushA.
- dTTP => dTMP. dTTP + H2O <=> dTMP + Diphosphate (R11323, EC 3.6.1.-). Catalysed by nucleoside triphosphate pyrophosphatase: maf (CFT03427_1010).
- Adenosine <=> Adenine. Adenosine + Orthophosphate <=> Adenine + alpha-D-Ribose 1-phosphate (R01561, EC 2.4.2.1). Catalysed by purine-nucleoside/S-methyl-5'-thioadenosine phosphorylase / adenosine deaminase: CFT03427_1408.
- Xanthine => Xanthosine 5'-phosphate. Xanthosine 5'-phosphate + Diphosphate <=> Xanthine + 5-Phospho-alpha-D-ribose 1-diphosphate (R02142, EC 2.4.2.22). Catalysed by xanthine phosphoribosyltransferase: CFT03427_0586.
- Xanthosine 5'-phosphate => Xanthosine. Xanthosine 5'-phosphate + H2O <=> Xanthosine + Orthophosphate (R02719, EC 3.1.3.5). Catalysed by 5'/3'-nucleotidase: surE; 5'-nucleotidase / UDP-sugar diphosphatase: ushA.
- ATP => dATP. ATP + Formate <=> dATP + CO2 + H2O (R11634, EC 1.1.98.6). Catalysed by ribonucleoside-triphosphate reductase (formate): nrdD1 (CFT03427_0020).
- GTP => dGTP. GTP + Formate <=> dGTP + CO2 + H2O (R11633, EC 1.1.98.6). Catalysed by ribonucleoside-triphosphate reductase (formate): nrdD1.
- UTP => UMP. UTP + H2O <=> UMP + Diphosphate (R00662, EC 3.6.1.-). Catalysed by nucleoside triphosphate pyrophosphatase: maf.
- UTP => dUTP. UTP + Formate <=> dUTP + CO2 + H2O (R11635, EC 1.1.98.6). Catalysed by ribonucleoside-triphosphate reductase (formate): nrdD1.
- CTP => CMP. CTP + H2O <=> CMP + Diphosphate (R00515, EC 3.6.1.-). Catalysed by nucleoside triphosphate pyrophosphatase: maf.
- CTP => dCTP. CTP + Formate <=> dCTP + CO2 + H2O (R11636, EC 1.1.98.6). Catalysed by ribonucleoside-triphosphate reductase (formate): nrdD1.
- XTP => Xanthosine 5'-phosphate. XTP + H2O <=> Xanthosine 5'-phosphate + Diphosphate (R02720, EC 3.6.1.66). Catalysed by XTP/dITP diphosphohydrolase: CFT03427_0281.
- dIDP <=> dITP. ATP + dIDP <=> ADP + dITP (R03530, EC 2.7.4.6). Catalysed by nucleoside-diphosphate kinase: ndk.
- dITP => 2'-Deoxyinosine 5'-phosphate. dITP + H2O <=> 2'-Deoxyinosine 5'-phosphate + Diphosphate (R03531, EC 3.6.1.66). Catalysed by XTP/dITP diphosphohydrolase: CFT03427_0281.
- 2'-Deoxyinosine 5'-phosphate => Deoxyinosine. 2'-Deoxyinosine 5'-phosphate + H2O <=> Deoxyinosine + Orthophosphate (R12958, EC 3.1.3.5). Catalysed by 5'/3'-nucleotidase: surE; 5'-nucleotidase / UDP-sugar diphosphatase: ushA.
- IDP <=> ITP. ATP + IDP <=> ADP + ITP (R00722, EC 2.7.4.6). Catalysed by nucleoside-diphosphate kinase: ndk.
- dAMP <=> dADP. ATP + dAMP <=> ADP + dADP (R01547, EC 2.7.4.3). Catalysed by adenylate kinase: adk.
- dAMP => Deoxyadenosine. dAMP + H2O <=> Deoxyadenosine + Orthophosphate (R02088, EC 3.1.3.5). Catalysed by 5'/3'-nucleotidase: surE; 5'-nucleotidase / UDP-sugar diphosphatase: ushA.

Modules complete in this genome:
- Adenine ribonucleotide biosynthesis, IMP => ADP,ATP (M00049)
- Guanine ribonucleotide biosynthesis, IMP => GDP,GTP (M00050)
- Pyrimidine ribonucleotide biosynthesis, UMP => UDP/UTP,CDP/CTP (M00052)
- Deoxyribonucleotide biosynthesis, ADP/GDP/CDP/UDP => dATP/dGTP/dCTP/dUTP (M00053)
